Ubiquinone and other terpenoid-quinone biosynthesis in Gardnerella vaginalis
Subsystem of 2702.442 (emmamglass/bacterialvaginosis_interactions), a genome-scale metabolic model of Gardnerella vaginalis. It holds 7 reactions and 4 genes.
The model file names no subsystems; reactions are grouped by the subsystem or pathway that their identifiers have in BiGG, VMH, KEGG or MetaCyc, so a group may be only a fragment of its pathway.
The model names genes by KEGG entries, such as mbar:MSBR2_2594. These are probably homologs, not this organism's own genes.

1. R08774 (rxn15783_c), EC 2.1.1.201
   2-Polyprenyl-6-methoxy-1,4-benzoquinone + S-Adenosyl-L-methionine <=> 2-Polyprenyl-3-methyl-6-methoxy-1,4-benzoquinone + S-Adenosyl-homocysteine + H+  (cytosol)
   Genes: mbar:MSBR2_2594

2. S-Adenosyl-L-Methione:Demethylmenaquinone Methyltransferase (rxn06831_c), EC 2.1.1.163
   2dmmq7 + S-Adenosyl-L-methionine <=> mql7 + S-Adenosyl-homocysteine + H+  (cytosol)
   Genes: mbar:MSBR2_2594

3. S-adenosyl-L-methione:demethylmenaquinol methyltransferase (rxn16584_c), EC 2.1.1.163
   Demethylmenaquinol + S-Adenosyl-L-methionine <=> Menaquinol + S-Adenosyl-homocysteine + H+  (cytosol)
   Genes: mbar:MSBR2_2594

4. rxn03397_c, EC 2.1.1.201
   2-Octaprenyl-6-methoxy-1,4-benzoquinone + S-Adenosyl-L-methionine => 2-Octaprenyl-3-methyl-6-methoxy-1,4-benzoquinone + S-Adenosyl-homocysteine + H+  (cytosol)
   Genes: mbar:MSBR2_2594

5. rxn04673 (rxn04673_c), EC 2.5.1.-
   1-4-Dihydroxy-2-naphthoate + Phytyl diphosphate => Demethylphylloquinone + CO2 + PPi + 2 H+  (cytosol)
   Genes: gvh:HMPREF9231_0993

6. rxn04674 (rxn04674_c), EC 2.1.1.163
   Demethylphylloquinone + S-Adenosyl-L-methionine => Vitamin K1 + S-Adenosyl-homocysteine + H+  (cytosol)
   Genes: mbar:MSBR2_2594

7. Tyrosine Transaminase (rxn37937_c), EC 2.6.1.1, 2.6.1.5, 2.6.1.57
   L-Tyrosine + 2-Oxoglutarate <=> L-Glutamate + p-hydroxyphenylpyruvate  (cytosol)
   Genes: gvh:HMPREF9231_0222 or gvh:HMPREF9231_1230